One subsystem of AGORA2 Streptococcus agalactiae CCUG 49100, a genome-scale metabolic model of Streptococcus agalactiae CCUG 49100, version 2.01: 7 reactions and 14 genes.

1. (2E,6E)-farnesyl-diphosphate diphosphate-lyase(alpha-farnesene-forming)
   Farnesyl diphosphate <-> alpha-Farnesene + Diphosphate  (cytosol)
   Genes: WP_001269902.1 or SAG0080_RS119100

2. Hydroxymethylglutaryl CoA reductase (ir), EC 1.1.1.88
   2 H+ + Hydroxymethylglutaryl-CoA + 2 NADH -> CoA + (R)-mevalonate + 2 NAD+  (cytosol)
   Genes: SAG0080_RS119410

3. Mevalonate Kinase (ATP) Cytosol
   ATP + (R)-mevalonate -> (R)-5-phosphonatomevalonate(3-) + ADP + H+  (cytosol)
   Genes: (SAG0080_RS119365 or WP_000659719.1) or (scrK [WP_000164274.1] or SAG0080_RS117695)

4. Phosphomevalonate Kinase, Cytosol
   (R)-5-phosphonatomevalonate(3-) + ATP -> (R)-5-Diphosphomevalonate + ADP  (cytosol)
   Genes: WP_000241520.1 or SAG0080_RS119375

5. Diphosphomevalonate Decarboxylase, Cytosol
   (R)-5-Diphosphomevalonate + ATP -> ADP + CO2 + Isopentenyl diphosphate + phosphate  (cytosol)
   Genes: WP_000348826.1 or SAG0080_RS119370

6. Isopentenyl-Diphosphate D-Isomerase, EC 5.3.3.2
   Isopentenyl diphosphate <-> Dimethylallyl diphosphate  (cytosol)
   Genes: SAG0080_RS119380

7. Hydroxymethylglutaryl CoA synthase, EC 2.3.3.10
   CoA + H+ + Hydroxymethylglutaryl-CoA <-> Acetoacetyl-CoA + Acetyl-CoA + H2O  (cytosol)
   Genes: WP_001244949.1 or SAG0080_RS119415

Subsystem: Squalene and cholesterol synthesis